Keratan sulfate degradation in Homo sapiens
Subsystem of Th1_Cell_SpecificModel (HelikarLab/COMO), a genome-scale metabolic model of Homo sapiens. It holds 12 reactions and 7 genes.

reaction | equation | compartment | EC | gene rule | PMID
Beta-N-Acetylhexosaminidase A, Lysosomal | 2 H2O + Keratan Sulfate Ii (Core 2-Linked), Degradation Product 3 → N-Acetyl-D-Glucosamine + H+ + Keratan Sulfate Ii (Core 2-Linked), Degradation Product 5 + Sulfate | lysosome | 3.2.1.52 | HEXA or ((HEXA) and (HEXB)) | -
Beta-Galactosidase, Lysosomal | H2O + Keratan Sulfate Ii (Core 2-Linked), Degradation Product 5 → D-Galactose + Keratan Sulfate Ii (Core 2-Linked), Degradation Product 6 | lysosome | 3.2.1.23 | ((CTSA) and (GLB1) and (GALNS) and (NEU1)) or ((CTSA) and (GLB1)) | -
Beta-N-Acetylhexosaminidase A, Lysosomal | 2 H2O + Keratan Sulfate Ii (Core 2-Linked), Degradation Product 6 → N-Acetyl-D-Glucosamine + H+ + Keratan Sulfate Ii (Core 2-Linked), Degradation Product 8 + Sulfate | lysosome | 3.2.1.52 | HEXA or ((HEXA) and (HEXB)) | -
Beta-Galactosidase, Lysosomal | H2O + Keratan Sulfate Ii (Core 2-Linked), Degradation Product 8 → D-Galactose + Keratan Sulfate Ii (Core 2-Linked), Degradation Product 9 | lysosome | 3.2.1.23 | ((CTSA) and (GLB1) and (GALNS) and (NEU1)) or ((CTSA) and (GLB1)) | -
Beta-N-Acetylhexosaminidase, Lysosomal | H2O + Keratan Sulfate Ii (Core 2-Linked), Degradation Product 9 → N-Acetyl-D-Glucosamine + F1Alpha | lysosome | 3.2.1.52 | ((HEXA) and (HEXB)) or HEXA or HEXB | -
N-Acetylglucosamine-6-Sulfatase, Lysosomal | H2O + Keratan Sulfate Ii (Core 2-Linked), Degradation Product 3 ⇌ H+ + Keratan Sulfate Ii (Core 2-Linked), Degradation Product 4 + Sulfate | lysosome | 3.1.6.14 | GNS | -
Beta-N-Acetylhexosaminidase, Lysosomal | H2O + Keratan Sulfate Ii (Core 2-Linked), Degradation Product 4 → N-Acetyl-D-Glucosamine + Keratan Sulfate Ii (Core 2-Linked), Degradation Product 5 | lysosome | 3.2.1.52 | ((HEXA) and (HEXB)) or HEXA or HEXB | -
N-Acetylglucosamine-6-Sulfatase, Lysosomal | H2O + Keratan Sulfate Ii (Core 2-Linked), Degradation Product 6 ⇌ H+ + Keratan Sulfate Ii (Core 2-Linked), Degradation Product 7 + Sulfate | lysosome | 3.1.6.14 | GNS | -
Beta-N-Acetylhexosaminidase, Lysosomal | H2O + Keratan Sulfate Ii (Core 2-Linked), Degradation Product 7 → N-Acetyl-D-Glucosamine + Keratan Sulfate Ii (Core 2-Linked), Degradation Product 8 | lysosome | 3.2.1.52 | HEXA or HEXB or ((HEXA) and (HEXB)) | -
N-Acetylglucosamine-6-Sulfatase, Lysosomal | H2O + Keratan Sulfate Ii (Core 4-Linked), Degradation Product 3 ⇌ H+ + Keratan Sulfate Ii (Core 4-Linked), Degradation Product 4 + Sulfate | lysosome | 3.1.6.14 | GNS | -
Beta-N-Acetylhexosaminidase, Lysosomal | 2 H2O + Keratan Sulfate Ii (Core 4-Linked), Degradation Product 4 → 2 N-Acetyl-D-Glucosamine + Keratan Sulfate Ii (Core 2-Linked), Degradation Product 5 | lysosome | 3.2.1.52 | ((HEXA) and (HEXB)) or HEXA or HEXB | -
Beta-N-Acetylhexosaminidase A, Lysosomal | 3 H2O + Keratan Sulfate Ii (Core 4-Linked), Degradation Product 3 → 2 N-Acetyl-D-Glucosamine + H+ + Keratan Sulfate Ii (Core 2-Linked), Degradation Product 5 + Sulfate | lysosome | - | HEXA or ((HEXA) and (HEXB)) | -